1262952.0 (lanl/friendlyNets): Biotin metabolism
Organism: Ruminococcus sp. CAG:177
3 reactions and 1 gene.
The model file names no subsystems; reactions are grouped by the subsystem or pathway that their identifiers have in BiGG, VMH, KEGG or MetaCyc, so a group may be only a fragment of its pathway.

1. Biotin:CoA ligase (AMP-forming) (rxn00792_c0), EC 6.2.1.11, 6.3.4.10, 6.3.4.11
   BIOT + ATP → PPi + Biotinyl-5-AMP  (cytosol)
   Genes: CDB41915.1

2. Biotinyl-5'-AMP:apo-[carboxylase] ligase (AMP-forming) (rxn06864_c0), EC 6.3.4.10, 6.3.4.11, 6.3.4.15
   Biotinyl-5-AMP + Apo-[carboxylase] ⇌ AMP + H+ + Holo-[carboxylase]  (cytosol)
   Genes: CDB41915.1

3. S-Adenosyl-L-methionine:8-amino-7-oxononanoate aminotransferase (rxn02312_c0), EC 2.6.1.62
   8-Amino-7-oxononanoate + S-Adenosyl-L-methionine → 7-8-Diaminononanoate + S-Adenosyl-4-methylthio-2-oxobutanoate  (cytosol)